iCHO1766 (KontoravdiLab/Bilevel-strain-design): HYALURONAN METABOLISM
Organism: an organism or community that the file does not name
5 reactions and 8 genes.

reaction | equation | compartment | EC | gene rule | PMID
hyaluronan synthase | UDP-N-acetyl-alpha-D-glucosamine(2-) [cytosol] + UDP-alpha-D-glucuronate(3-) [cytosol] → 2 H+ [cytosol] + 2 UDP [cytosol] + hyaluronan biosynthesis, precursor 1 [extracellular space] | several | - | (100751055) or (100757895) or (103162307) | -
hyaluronan synthase | UDP-N-acetyl-alpha-D-glucosamine(2-) [cytosol] + UDP-alpha-D-glucuronate(3-) [cytosol] + hyaluronan biosynthesis, precursor 1 [extracellular space] → 2 H+ [cytosol] + 2 UDP [cytosol] + hyaluronan [extracellular space] | several | - | (100751055) or (100757895) or (103162307) | -
beta-glucuronidase, lysosomal | H2O + hyaluronan → D-glucuronate + hyaluronan degradation product 1 | lysosome | - | 100757362 | -
beta-N-acetylhexosaminidase, lysosomal | H2O + hyaluronan degradation product 1 → N-acetyl-D-glucosamine + hyaluronan biosynthesis, precursor 1 | lysosome | - | (100750552 and (100756663 or 100756951 or 100766960)) or (100750552) or (100756663) or (100756951) or (100766960) | -
beta-glucuronidase, lysosomal | 2 H2O + hyaluronan biosynthesis, precursor 1 → N-acetyl-D-glucosamine + D-glucuronate | lysosome | - | 100757362 | -

Genes: 100751055, 100757895, 103162307, 100750552, 100756663, 100756951, 100766960, 100757362